Rectum.out.p_ctg.gfa.seq.fa.len.circular.fa.137 (ParkinsonLab/ChickenGIT_modeling): guanosine nucleotides degradation III
Organism: an organism or community that the file does not name
11 reactions and 2 genes.

- Phosphate + Adenosine ⇌ Adenine + Ribose 1-phosphate in the cytosol. Adenosine:phosphate alpha-D-ribosyltransferase (EC 2.4.2.1), encoded by Rectum_out_p_ctg_gfa_seq_fa_len_circular_1096193_1096867.
- Phosphate + Deoxyadenosine ⇌ Adenine + deoxyribose-1-phosphate in the cytosol. Deoxyadenosine:orthophosphate ribosyltransferase (EC 2.4.2.1), encoded by Rectum_out_p_ctg_gfa_seq_fa_len_circular_1096193_1096867.
- Phosphate + Deoxyguanosine ⇌ Guanine + deoxyribose-1-phosphate in the cytosol. Deoxyguanosine:orthophosphate ribosyltransferase (EC 2.4.2.2, 2.4.2.4), encoded by Rectum_out_p_ctg_gfa_seq_fa_len_circular_1096193_1096867 or Rectum_out_p_ctg_gfa_seq_fa_len_circular_1102378_1103574.
- Phosphate + Guanosine ⇌ Ribose 1-phosphate + Guanine in the cytosol. guanosine:phosphate alpha-D-ribosyltransferase (EC 2.4.2.1), encoded by Rectum_out_p_ctg_gfa_seq_fa_len_circular_1096193_1096867.
- Phosphate + Inosine ⇌ Ribose 1-phosphate + HYXN in the cytosol. inosine:phosphate alpha-D-ribosyltransferase (EC 2.4.2.1), encoded by Rectum_out_p_ctg_gfa_seq_fa_len_circular_1096193_1096867.
- Phosphate + Deoxyinosine ⇌ HYXN + deoxyribose-1-phosphate in the cytosol. Deoxyinosine:orthophosphate ribosyltransferase (EC 2.4.2.2, 2.4.2.4), encoded by Rectum_out_p_ctg_gfa_seq_fa_len_circular_1096193_1096867 or Rectum_out_p_ctg_gfa_seq_fa_len_circular_1102378_1103574.
- Phosphate + Deoxyuridine ⇌ Uracil + deoxyribose-1-phosphate in the cytosol. deoxyuridine:orthophosphate 2-deoxy-D-ribosyltransferase (EC 2.4.2.2, 2.4.2.4), encoded by Rectum_out_p_ctg_gfa_seq_fa_len_circular_1096193_1096867 or Rectum_out_p_ctg_gfa_seq_fa_len_circular_1102378_1103574.
- Phosphate + Nebularine ⇌ Ribose 1-phosphate + Purine in the cytosol. purine-nucleoside:phosphate ribosyltransferase (EC 2.4.2.1), encoded by Rectum_out_p_ctg_gfa_seq_fa_len_circular_1096193_1096867.
- Phosphate + N-Ribosylnicotinamide → H+ + Ribose 1-phosphate + Nicotinamide in the cytosol. N-Ribosylnicotinamide:orthophosphate ribosyltransferase (EC 2.4.2.1), encoded by Rectum_out_p_ctg_gfa_seq_fa_len_circular_1096193_1096867.
- Phosphate + Nicotinate D-ribonucleoside → H+ + Ribose 1-phosphate + Niacin in the cytosol. Nicotinate D-ribonucleoside:orthophosphate ribosyltransferase (EC 2.4.2.1), encoded by Rectum_out_p_ctg_gfa_seq_fa_len_circular_1096193_1096867.
- Phosphate + Xanthosine → Ribose 1-phosphate + XAN in the cytosol. Xanthosine:orthophosphate ribosyltransferase (EC 2.4.2.1), encoded by Rectum_out_p_ctg_gfa_seq_fa_len_circular_1096193_1096867.